# Terpenoid backbone biosynthesis - Escherichia coli O44:H18 042 (EAEC)
KEGG pathway elo00900
Organism: Escherichia coli O44:H18 042 (EAEC) (Prokaryotes > Bacteria > Enterobacteria > Escherichia)
Projected from a reference pathway through KEGG orthologs, so not all of it need apply to this organism.
Class: Metabolism > Metabolism of terpenoids and polyketides

C5 isoprenoid biosynthesis, non-mevalonate pathway (module M00096, complete in this genome)
1. D-Glyceraldehyde 3-phosphate + Pyruvate <=> 1-Deoxy-D-xylulose 5-phosphate. Pyruvate + D-Glyceraldehyde 3-phosphate <=> 1-Deoxy-D-xylulose 5-phosphate + CO2 (R05636, EC 2.2.1.7). Catalysed by 1-deoxy-D-xylulose-5-phosphate synthase: dxs (EC042_0458).
2. 1-Deoxy-D-xylulose 5-phosphate => 2-C-Methyl-D-erythritol 4-phosphate. 2-C-Methyl-D-erythritol 4-phosphate + NADP+ <=> 1-Deoxy-D-xylulose 5-phosphate + NADPH + H+ (R05688, EC 1.1.1.267). Catalysed by 1-deoxy-D-xylulose-5-phosphate reductoisomerase: dxr (EC042_0171).
3. 2-C-Methyl-D-erythritol 4-phosphate => 4-(Cytidine 5'-diphospho)-2-C-methyl-D-erythritol. 2-C-Methyl-D-erythritol 4-phosphate + CTP <=> 4-(Cytidine 5'-diphospho)-2-C-methyl-D-erythritol + Diphosphate (R05633, EC 2.7.7.60). Catalysed by 2-C-methyl-D-erythritol 4-phosphate cytidylyltransferase: ispD (EC042_2941).
4. 4-(Cytidine 5'-diphospho)-2-C-methyl-D-erythritol => 2-Phospho-4-(cytidine 5'-diphospho)-2-C-methyl-D-erythritol. 4-(Cytidine 5'-diphospho)-2-C-methyl-D-erythritol + ATP <=> 2-Phospho-4-(cytidine 5'-diphospho)-2-C-methyl-D-erythritol + ADP (R05634, EC 2.7.1.148). Catalysed by 4-diphosphocytidyl-2-C-methyl-D-erythritol kinase: ispE (EC042_1265).
5. 2-Phospho-4-(cytidine 5'-diphospho)-2-C-methyl-D-erythritol => 2-C-Methyl-D-erythritol 2,4-cyclodiphosphate. 2-Phospho-4-(cytidine 5'-diphospho)-2-C-methyl-D-erythritol <=> 2-C-Methyl-D-erythritol 2,4-cyclodiphosphate + CMP (R05637, EC 4.6.1.12). Catalysed by 2-C-methyl-D-erythritol 2,4-cyclodiphosphate synthase: ispF (EC042_2940).
6. 2-C-Methyl-D-erythritol 2,4-cyclodiphosphate => 1-Hydroxy-2-methyl-2-butenyl 4-diphosphate. 2-C-Methyl-D-erythritol 2,4-cyclodiphosphate + 2 Reduced ferredoxin <=> 1-Hydroxy-2-methyl-2-butenyl 4-diphosphate + H2O + 2 Oxidized ferredoxin (R08689, EC 1.17.7.1). Catalysed by (E)-4-hydroxy-3-methylbut-2-enyl-diphosphate synthase: ispG (EC042_2719). Alternatively: 1-Hydroxy-2-methyl-2-butenyl 4-diphosphate + H2O + Oxidized flavodoxin <=> 2-C-Methyl-D-erythritol 2,4-cyclodiphosphate + Reduced flavodoxin (R10859, EC 1.17.7.3). Catalysed by (E)-4-hydroxy-3-methylbut-2-enyl-diphosphate synthase: ispG.
7. 1-Hydroxy-2-methyl-2-butenyl 4-diphosphate => Isopentenyl diphosphate. 1-Hydroxy-2-methyl-2-butenyl 4-diphosphate + 2 Reduced ferredoxin + 2 H+ <=> Isopentenyl diphosphate + 2 Oxidized ferredoxin + H2O (R05884, EC 1.17.7.4). Catalysed by 4-hydroxy-3-methylbut-2-en-1-yl diphosphate reductase: ispH (EC042_0031).
8. Isopentenyl diphosphate <=> Dimethylallyl diphosphate (R01123, EC 5.3.3.2). Catalysed by isopentenyl-diphosphate Delta-isomerase: idi (EC042_3100), EC042_pAA004.

C10-C20 isoprenoid biosynthesis, bacteria (module M00364, complete in this genome)
1. Dimethylallyl diphosphate + Isopentenyl diphosphate => Geranyl diphosphate. Dimethylallyl diphosphate + Isopentenyl diphosphate <=> Diphosphate + Geranyl diphosphate (R01658, EC 2.5.1.1). Catalysed by farnesyl diphosphate synthase: ispA (EC042_0459).
2. Geranyl diphosphate + Isopentenyl diphosphate => trans,trans-Farnesyl diphosphate. Geranyl diphosphate + Isopentenyl diphosphate <=> Diphosphate + trans,trans-Farnesyl diphosphate (R02003, EC 2.5.1.10). Catalysed by farnesyl diphosphate synthase: ispA.
3. trans,trans-Farnesyl diphosphate + Isopentenyl diphosphate => Geranylgeranyl diphosphate. Reaction R02061. No gene is listed for this step.

Further reactions
Acetyl-CoA <=> Acetoacetyl-CoA. 2 Acetyl-CoA <=> CoA + Acetoacetyl-CoA (R00238, EC 2.3.1.9). Catalysed by acetyl-CoA C-acetyltransferase: atoB (EC042_2465), EC042_3042.
trans-Anhydromevalonate 5-phosphate => Isopentenyl phosphate. trans-Anhydromevalonate 5-phosphate <=> Isopentenyl phosphate + CO2 (R12895, EC 4.1.1.126). Catalysed by flavin prenyltransferase: ubiX (EC042_2552), kpdB (EC042_2933).
1-Hydroxy-2-methyl-2-butenyl 4-diphosphate => Dimethylallyl diphosphate. Dimethylallyl diphosphate + 2 Oxidized ferredoxin + H2O <=> 1-Hydroxy-2-methyl-2-butenyl 4-diphosphate + 2 Reduced ferredoxin + 2 H+ (R08210, EC 1.17.7.4). Catalysed by 4-hydroxy-3-methylbut-2-en-1-yl diphosphate reductase: ispH.
trans,trans-Farnesyl diphosphate => di-trans,poly-cis-Undecaprenyl diphosphate. trans,trans-Farnesyl diphosphate + 8 Isopentenyl diphosphate <=> di-trans,poly-cis-Undecaprenyl diphosphate + 8 Diphosphate (R06447, EC 2.5.1.31). Catalysed by undecaprenyl diphosphate synthase: uppS (EC042_0172).
trans,trans-Farnesyl diphosphate => all-trans-Octaprenyl diphosphate. trans,trans-Farnesyl diphosphate + 5 Isopentenyl diphosphate <=> all-trans-Octaprenyl diphosphate + 5 Diphosphate (R09248, EC 2.5.1.90). Catalysed by octaprenyl-diphosphate synthase: ispB (EC042_3477).

Modules complete in this genome
C10-C20 isoprenoid biosynthesis, bacteria (M00364)
C5 isoprenoid biosynthesis, non-mevalonate pathway (M00096)
